One subsystem of KBase model GCF_000235605.1, a genome-scale metabolic model of Desulfosporosinus orientis DSM 765: 20 reactions and 35 genes.
The model file names no subsystems; reactions are grouped by the subsystem or pathway that their identifiers have in BiGG, VMH, KEGG or MetaCyc, so a group may be only a fragment of its pathway.

1. biotin-carboxyl-carrier-protein:carbon-dioxide ligase (ADP-forming), EC 6.3.4.14
   ATP + H2CO3 + Holo-[carboxylase] <=> ADP + Phosphate + H+ + Carboxybiotin-carboxyl-carrier protein  (cytosol)
   Genes: DESOR_RS05050 and DESOR_RS05745 and DESOR_RS14650 and DESOR_RS06900 and DESOR_RS00435 and DESOR_RS20180
   KEGG R04385

2. [Acyl-carrier-protein] acetyltransferase
   CoA + H+ + hexadecanoyl-acp <=> Palmitoyl-CoA + ACP  (cytosol)
   Genes: DESOR_RS22580

3. Malonyl-CoA:[acyl-carrier-protein] S-malonyltransferase, EC 2.3.1.39, 2.3.1.85, 2.3.1.86
   H+ + Malonyl-CoA + ACP <=> CoA + Malonyl-acyl-carrierprotein-  (cytosol)
   Genes: DESOR_RS22580
   KEGG R01626

4. butyryl-[acyl-carrier protein]:malonyl-[acyl-carrier-protein] C-acyltransferase (decarboxylating), EC 2.3.1.179, 2.3.1.180, 2.3.1.41
   Butyryl-ACP + Malonyl-acyl-carrierprotein- => CO2 + 3-Oxohexanoyl-[acp] + ACP  (cytosol)
   Genes: DESOR_RS22560 and DESOR_RS10080 and DESOR_RS22590
   KEGG R04952

5. (3R)-3-Hydroxyhexanoyl-[acyl-carrier-protein]:NADP+ oxidoreductase, EC 1.1.1.100, 2.3.1.85, 2.3.1.86
   NADP + D-3-Hydroxyhexanoyl-[acp] <=> NADPH + 3-Oxohexanoyl-[acp]  (cytosol)
   Genes: DESOR_RS22575 and DESOR_RS14470 and DESOR_RS14410 and DESOR_RS14700 and DESOR_RS09805 and DESOR_RS04255 and DESOR_RS24730 and DESOR_RS05950 and DESOR_RS12240 and DESOR_RS05905
   KEGG R04953

6. acetyl-CoA:[acyl-carrier-protein] S-acetyltransferase, EC 2.3.1.179, 2.3.1.180, 2.3.1.38
   Acetyl-CoA + ACP <=> CoA + Acetyl-ACP  (cytosol)
   Genes: DESOR_RS22560 and DESOR_RS10080 and DESOR_RS22590
   KEGG R01624

7. Acyl-[acyl-carrier-protein]:malonyl-[acyl-carrier-protein] C-acyltransferase (decarboxylating), EC 2.3.1.179, 2.3.1.180, 2.3.1.41
   Malonyl-acyl-carrierprotein- + Acetyl-ACP => CO2 + Acetoacetyl-ACP + ACP  (cytosol)
   Genes: DESOR_RS22560 and DESOR_RS22590 and DESOR_RS10080
   KEGG R04355

8. (3R)-3-Hydroxybutanoyl-[acyl-carrier protein]:NADP+ oxidoreductase, EC 1.1.1.100, 2.3.1.85, 2.3.1.86
   NADP + (R)-3-Hydroxybutanoyl-[acyl-carrier protein] <=> NADPH + Acetoacetyl-ACP  (cytosol)
   Genes: DESOR_RS22575 and DESOR_RS14470 and DESOR_RS14410 and DESOR_RS14700 and DESOR_RS09805 and DESOR_RS04255 and DESOR_RS24730 and DESOR_RS05950 and DESOR_RS12240 and DESOR_RS05905
   KEGG R04533

9. hexanoyl-[acyl-carrier protein]:malonyl-[acyl-carrier-protein] C-acyltransferase (decarboxylating), EC 2.3.1.179, 2.3.1.180, 2.3.1.41
   H+ + Hexanoyl-ACP + Malonyl-acyl-carrierprotein- => CO2 + 3-oxooctanoyl-acp + ACP  (cytosol)
   Genes: DESOR_RS22560 and DESOR_RS22590 and DESOR_RS10080
   KEGG R04957

10. (3R)-3-Hydroxyoctanoyl-[acyl-carrier-protein]:NADP+ oxidoreductase, EC 1.1.1.100, 2.3.1.85, 2.3.1.86
   NADP + (R)-3-Hydroxyoctanoyl-[acyl-carrier protein] <=> NADPH + H+ + 3-oxooctanoyl-acp  (cytosol)
   Genes: DESOR_RS14410 and DESOR_RS22575 and DESOR_RS09805 and DESOR_RS14700 and DESOR_RS14470 and DESOR_RS04255 and DESOR_RS24730 and DESOR_RS12240 and DESOR_RS05950 and DESOR_RS05905
   KEGG R04536

11. Decanoyl-[acyl-carrier protein]:malonyl-[acyl-carrier-protein] C-acyltransferase (decarboxylating), EC 2.3.1.179, 2.3.1.180, 2.3.1.41
   Decanoyl-ACP + Malonyl-acyl-carrierprotein- => CO2 + 3-oxododecanoyl-acp + ACP  (cytosol)
   Genes: DESOR_RS22560 and DESOR_RS10080 and DESOR_RS22590
   KEGG R04963

12. (3R)-3-Hydroxydodecanoyl-[acyl-carrier-protein]:NADP+ oxidoreductase, EC 1.1.1.100, 2.3.1.85, 2.3.1.86
   NADP + D-3-Hydroxydodecanoyl-[acp] <=> NADPH + 3-oxododecanoyl-acp  (cytosol)
   Genes: DESOR_RS09805 and DESOR_RS14470 and DESOR_RS14410 and DESOR_RS14700 and DESOR_RS22575 and DESOR_RS04255 and DESOR_RS24730 and DESOR_RS12240 and DESOR_RS05950 and DESOR_RS05905
   KEGG R04964

13. dodecanoyl-[acyl-carrier-protein]:malonyl-[acyl-carrier-protein] C-acyltransferase (decarboxylating), EC 2.3.1.179, 2.3.1.180, 2.3.1.41
   Dodecanoyl-ACP + Malonyl-acyl-carrierprotein- => CO2 + 3-oxotetradecanoyl-acp + ACP  (cytosol)
   Genes: DESOR_RS22560 and DESOR_RS10080 and DESOR_RS22590
   KEGG R04726

14. (3R)-3-Hydroxytetradecanoyl-[acyl-carrier-protein]:NADP+ oxidoreductase, EC 1.1.1.100, 2.3.1.85, 2.3.1.86
   NADP + HMA <=> NADPH + 3-oxotetradecanoyl-acp  (cytosol)
   Genes: DESOR_RS22575 and DESOR_RS14470 and DESOR_RS09805 and DESOR_RS14700 and DESOR_RS14410 and DESOR_RS04255 and DESOR_RS24730 and DESOR_RS05950 and DESOR_RS12240 and DESOR_RS05905
   KEGG R04566

15. Tetradecanoyl-[acyl-carrier protein]:malonyl-[acyl-carrier-protein] C-acyltransferase (decarboxylating), EC 2.3.1.179, 2.3.1.180, 2.3.1.41
   Myristoyl-ACP + Malonyl-acyl-carrierprotein- => CO2 + 3-oxohexadecanoyl-acp + ACP  (cytosol)
   Genes: DESOR_RS22560 and DESOR_RS22590 and DESOR_RS10080
   KEGG R04968

16. (3R)-3-Hydroxypalmitoyl-[acyl-carrier-protein]:NADP+ oxidoreductase, EC 1.1.1.100, 2.3.1.85, 2.3.1.86
   NADP + R-3-hydroxypalmitoyl-acyl-carrierprotein- <=> NADPH + 3-oxohexadecanoyl-acp  (cytosol)
   Genes: DESOR_RS14410 and DESOR_RS09805 and DESOR_RS14470 and DESOR_RS14700 and DESOR_RS22575 and DESOR_RS04255 and DESOR_RS24730 and DESOR_RS12240 and DESOR_RS05950 and DESOR_RS05905
   KEGG R04543

17. Octanoyl-[acyl-carrier protein]:malonyl-[acyl-carrier-protein] C-acyltransferase (decarboxylating), EC 2.3.1.179, 2.3.1.180, 2.3.1.41
   Octanoyl-ACP + Malonyl-acyl-carrierprotein- => CO2 + 3-oxodecanoyl-acp + ACP  (cytosol)
   Genes: DESOR_RS22560 and DESOR_RS22590 and DESOR_RS10080
   KEGG R04960

18. (3R)-3-Hydroxydecanoyl-[acyl-carrier-protein]:NADP+ oxidoreductase, EC 1.1.1.100, 2.3.1.85, 2.3.1.86
   NADP + (R)-3-Hydroxydecanoyl-[acyl-carrier protein] <=> NADPH + H+ + 3-oxodecanoyl-acp  (cytosol)
   Genes: DESOR_RS14410 and DESOR_RS22575 and DESOR_RS09805 and DESOR_RS14470 and DESOR_RS14700 and DESOR_RS04255 and DESOR_RS24730 and DESOR_RS12240 and DESOR_RS05950 and DESOR_RS05905
   KEGG R04534

19. fatty-acid--CoA ligase (hexadecenoate), peroxisomal
   ATP + CoA + hexadecenoate => PPi + AMP + Hexadecenoyl-CoA  (cytosol)
   Genes: DESOR_RS20190 and DESOR_RS24725 and DESOR_RS15380 and DESOR_RS04285 and DESOR_RS07225 and DESOR_RS25735 and DESOR_RS08460 and DESOR_RS20185 and DESOR_RS19015 and DESOR_RS00845 and DESOR_RS04180 and DESOR_RS14285 and DESOR_RS04290 and DESOR_RS17990 and DESOR_RS19020

20. Palmitate:CoA ligase (AMP-forming), EC 6.2.1.3
   ATP + CoA + Palmitate => PPi + AMP + H+ + Palmitoyl-CoA  (cytosol)
   Genes: DESOR_RS14285 and DESOR_RS07225 and DESOR_RS24725 and DESOR_RS15380 and DESOR_RS04285 and DESOR_RS25735 and DESOR_RS08460 and DESOR_RS20185 and DESOR_RS19015 and DESOR_RS00845 and DESOR_RS04180 and DESOR_RS20190 and DESOR_RS04290 and DESOR_RS17990 and DESOR_RS19020
   KEGG R01280

Genes: DESOR_RS22560, DESOR_RS10080, DESOR_RS22590, DESOR_RS05050, DESOR_RS05745, DESOR_RS14650, DESOR_RS06900, DESOR_RS00435, DESOR_RS20180, DESOR_RS22580, DESOR_RS14410, DESOR_RS09805, DESOR_RS14470, DESOR_RS14700, DESOR_RS22575, DESOR_RS04255, DESOR_RS24730, DESOR_RS12240, DESOR_RS05950, DESOR_RS05905, DESOR_RS20190, DESOR_RS24725, DESOR_RS15380, DESOR_RS04285, DESOR_RS07225, DESOR_RS25735, DESOR_RS08460, DESOR_RS20185, DESOR_RS19015, DESOR_RS00845, DESOR_RS04180, DESOR_RS14285, DESOR_RS04290, DESOR_RS17990, DESOR_RS19020

Subsystem: Fatty acid biosynthesis